# Steroid degradation - Sphingobacterium sp. B29
KEGG pathway sphn00984
Organism: Sphingobacterium sp. B29 (Prokaryotes > Bacteria > Bacteroidota > Sphingobacterium)
Projected from a reference pathway through KEGG orthologs, so not all of it need apply to this organism.
Class: Metabolism > Xenobiotics biodegradation and metabolism

Reactions:
- 3-[(3aS,4S,5R,7aS)-5-Hydroxy-7a-methyl-1-oxooctahydro-1H-inden-4-yl]-3-oxopropanoyl-CoA => Acetyl-CoA + (3aS,4S,5R,7aS)-5-Hydroxy-7a-methyl-1-oxooctahydro-1H-indene-4-carboxyl-CoA. 3-[(3aS,4S,5R,7aS)-5-Hydroxy-7a-methyl-1-oxooctahydro-1H-inden-4-yl]-3-oxopropanoyl-CoA + CoA <=> (3aS,4S,5R,7aS)-5-Hydroxy-7a-methyl-1-oxooctahydro-1H-indene-4-carboxyl-CoA + Acetyl-CoA (R13479, EC 2.3.1.16). Catalysed by acetyl-CoA acyltransferase: BV902_26330.
- 9-Carboxy-6-methyl-3,7-dioxononanoyl-CoA => Acetyl-CoA + 7-Carboxy-4-methyl-5-oxoheptanoyl-CoA. 9-Carboxy-6-methyl-3,7-dioxononanoyl-CoA + CoA <=> 7-Carboxy-4-methyl-5-oxoheptanoyl-CoA + Acetyl-CoA (R13483, EC 2.3.1.16). Catalysed by acetyl-CoA acyltransferase: BV902_26330.
- 3,24-Dioxocholest-4-en-26-oyl-CoA => Propanoyl-CoA + 3-Oxochol-4-en-24-oyl-CoA. 3,24-Dioxocholest-4-en-26-oyl-CoA + CoA <=> 3-Oxochol-4-en-24-oyl-CoA + Propanoyl-CoA (R13467, EC 2.3.1.16). Catalysed by acetyl-CoA acyltransferase: BV902_26330.
- 3,22-Dioxochol-4-en-24-oyl-CoA => Acetyl-CoA + 3-Oxopregnene-20-carboxyl-CoA. 3,22-Dioxochol-4-en-24-oyl-CoA + CoA <=> 3-Oxopregnene-20-carboxyl-CoA + Acetyl-CoA (R13471, EC 2.3.1.16). Catalysed by acetyl-CoA acyltransferase: BV902_26330.
